One subsystem of 28116.7 (emmamglass/PATHGENN), a genome-scale metabolic model of Bacteroides ovatus: 3 reactions and 1 gene.
The model file names no subsystems; reactions are grouped by the subsystem or pathway that their identifiers have in BiGG, VMH, KEGG or MetaCyc, so a group may be only a fragment of its pathway.

1. (-)-Limonene,NADPH:oxygen oxidoreductase (6-hydroxylating), EC 1.14.13.48
   Limonene + NADPH + O2 + H+ → (-)-trans-Carveol + H2O + NADP  (cytosol)
   Genes: ag:AAC25032

2. Carveol Dehydrogenase, EC 1.1.1.243
   NADP + (-)-trans-Carveol ⇌ Carvol + NADPH + H+  (cytosol)
   Genes: ag:AAC25032

3. (-)-Limonene,NADPH:oxygen oxidoreductase (7-hydroxylating), EC 1.14.13.49
   NADPH + O2 + H+ + Limonene → Perillyl alcohol + H2O + NADP  (cytosol)
   Genes: ag:AAC25032

Subsystem: Monoterpenoid biosynthesis